Vitamin B6 metabolism in Lactobacillus jensenii 27 2 CHN
Subsystem of AGORA2 Lactobacillus jensenii 27 2 CHN, a genome-scale metabolic model of Lactobacillus jensenii 27 2 CHN, version 2.01. It holds 5 reactions and 3 genes.
Reactions are grouped by the subsystem they have in other AGORA2 strains.

- D-Erythrose 4-phosphate + H2O + NAD+ ⇌ 4-Phospho-D-erythronate + 2 H+ + NADH in the cytoplasm. Erythrose 4-phosphate dehydrogenase (EC 1.2.1.72), encoded by 575606.3.448.peg.
- 4-Phospho-D-erythronate + NAD+ ⇌ H+ + NADH + 2-Oxo-3-hydroxy-4-phosphobutanoate in the cytoplasm. Erythronate 4-phosphate (4per) dehydrogenase (EC 1.1.1.290), encoded by 575606.3.716_4.peg.
- NAD+ + Pyridoxine 5-phosphate → H+ + NADH + Pyridoxal 5-phosphate in the cytoplasm. pyridoxine 5-phosphate oxidase (anaerboic (EC 1.4.3.5), no gene assigned.
- Glyceraldehyde 3-phosphate + L-glutamine + D-ribulose 5-phosphate(2-) → L-glutamate + 3 H2O + H+ + phosphate + Pyridoxal 5-phosphate in the cytoplasm. Pyridoxine biosynthesis glutamine amidotransferase (EC 2.4.2.-), no gene assigned.
- H2O + O2 + Pyridoxamine 5-phosphate → Hydrogen peroxide + Ammonium + Pyridoxal 5-phosphate in the cytoplasm. Pyridoxamine 5-Phosphate Oxidase (EC 1.4.3.5), encoded by WP_006586680.1.

Genes: 575606.3.448.peg, 575606.3.716_4.peg, WP_006586680.1